De Novo Triacylglycerol Biosynthesis TG(20:3(8Z,11Z,14Z)/18:1(11Z)/22:6(4Z,7Z,10Z,13Z,16Z,19Z)) (SMP0035020, PW035922)

Organism: Homo sapiens
Category: Metabolic

Description:
A triglyceride (TG, triacylglycerol, TAG, or triacylglyceride) is an ester derived from glycerol and three fatty acids. Triglycerides are the main constituents of body fat in humans and other animals, as well as vegetable fat. They are also present in the blood to enable the bidirectional transference of adipose fat and blood glucose from the liver, and are a major component of human skin oils. (Wikipedia) De novo biosynthesis of triglycerides is also known as the phosphatidic acid pathway, and it is mainly associated with the liver and adipose tissue. All membrane-localized enzymes are coloured dark green in the image. First, dihydroxyacetone phosphate (or glycerone phosphate) from glycolysis is used by the cytosolic enzyme glycerol-3-phosphate dehydrogenase [NAD(+)] to synthesize sn-glycerol 3-phosphate. Second, the mitochondrial outer membrane enzyme glycerol-3-phosphate acyltransferase esterifies an acyl-group to the sn-1 position of sn-glycerol 3-phosphate to form 1-acyl-sn-glycerol 3-phosphate (lysophosphatidic acid or LPA). The next three steps are localized to the endoplasmic reticulum membrane. The enzyme 1-acyl-sn-glycerol-3-phosphate acyltransferase converts LPA into phosphatidic acid (1,2-diacyl-sn-glycerol 3-phosphate) by esterifying an acyl-group to the sn-2 position of the glycerol backbone. Next, magnesium-dependent phosphatidate phosphatase catalyzes the conversion of phosphatidic acid into diacylglycerol. Last, the enzyme diacylglycerol O-acyltransferase synthesizes triacylglycerol from diacylglycerol and a fatty acyl-CoA.

Reactions:
1. NADH + Dihydroxyacetone phosphate + Hydrogen Ion => NAD + Glycerol 3-phosphate; catalysed by Glycerol-3-phosphate dehydrogenase [NAD(+)], cytoplasmic (GPD1)
2. Dihomo-gamma-Linolenoyl-CoA + Glycerol 3-phosphate => Coenzyme A + LPA(20:3(8Z,11Z,14Z)/0:0); catalysed by Glycerol-3-phosphate acyltransferase 1, mitochondrial (GPAM)
3. LPA(20:3(8Z,11Z,14Z)/0:0) + cis-Vaccenoyl-CoA => Coenzyme A + PA(20:3(8Z,11Z,14Z)/18:1(11Z)); catalysed by 1-acyl-sn-glycerol-3-phosphate acyltransferase alpha (AGPAT1)
4. Water + PA(20:3(8Z,11Z,14Z)/18:1(11Z)) => DG(20:3(8Z,11Z,14Z)/18:1(11Z)/0:0) + Phosphate; catalysed by Phosphatidate phosphatase LPIN1 (LPIN1)
5. Docosahexaenoyl-CoA + DG(20:3(8Z,11Z,14Z)/18:1(11Z)/0:0) => Coenzyme A + TG(20:3(8Z,11Z,14Z)/18:1(11Z)/22:6(4Z,7Z,10Z,13Z,16Z,19Z)); catalysed by Diacylglycerol O-acyltransferase 1 (DGAT1)

Linked pathways:
Glycolysis via Dihydroxyacetone phosphate

Proteins:
Glycerol-3-phosphate acyltransferase 1, mitochondrial (GPAM, Q9HCL2); Glycerol-3-phosphate dehydrogenase [NAD(+)], cytoplasmic (GPD1, P21695); 1-acyl-sn-glycerol-3-phosphate acyltransferase alpha (AGPAT1, Q99943); Diacylglycerol O-acyltransferase 1 (DGAT1, O75907); Phosphatidate phosphatase LPIN1 (LPIN1, Q14693)

Metabolites:
Coenzyme A; DG(20:3(8Z,11Z,14Z)/18:1(11Z)/0:0); Dihomo-gamma-Linolenoyl-CoA; Dihydroxyacetone phosphate; Docosahexaenoyl-CoA; Glycerol 3-phosphate; Hydrogen Ion; LPA(20:3(8Z,11Z,14Z)/0:0); NAD; NADH; PA(20:3(8Z,11Z,14Z)/18:1(11Z)); Phosphate; TG(20:3(8Z,11Z,14Z)/18:1(11Z)/22:6(4Z,7Z,10Z,13Z,16Z,19Z)); Water; cis-Vaccenoyl-CoA

References:
PMID 18238778, PMID 21873652, PMID 16214399, PMID 8944226, PMID 24549054, PMID 7772607, PMID 14702039, PMID 17974005